Naphthalene degradation - Cupriavidus sp. P-10
KEGG pathway cupp00626
Organism: Cupriavidus sp. P-10 (Prokaryotes > Bacteria > Betaproteobacteria > Cupriavidus)
Projected from a reference pathway through KEGG orthologs, so not all of it need apply to this organism.
Only part of this genome's gene assignments is listed here.
Class: Metabolism > Xenobiotics biodegradation and metabolism

[Reactions]
  1-Hydroxymethylnaphthalene => 1-Naphthaldehyde. 1-Hydroxymethylnaphthalene + NAD+ <=> 1-Naphthaldehyde + NADH + H+ (R06917, EC 1.1.1.1). Catalysed by S-(hydroxymethyl)glutathione dehydrogenase / alcohol dehydrogenase: CTP10_R69930; alcohol dehydrogenase: CTP10_R62580.
  (2-Naphthyl)methanol => 2-Naphthaldehyde. (2-Naphthyl)methanol + NAD+ <=> 2-Naphthaldehyde + NADH + H+ (R06927, EC 1.1.1.1). Catalysed by S-(hydroxymethyl)glutathione dehydrogenase / alcohol dehydrogenase: CTP10_R69930; alcohol dehydrogenase: CTP10_R62580.
